Organism: Serratia marcescens subsp. marcescens Db11
Category: Metabolite Pathway / Metabolic
Propagated by homology from SMP0002075

Summary:
The degradation of deoxycytidine starts with deoxycytidine being introduced into the cytosol through either a nupG or nupC symporter. Once inside, it can can be degrade through water,a hydrogen ion and a deoxycytidien deaminsa resultin in the release of a ammonium and a a deoxyuridine. The deoxyuridine is then degraded through a uracil phosphorylase resulting in the release of a deoxyribose 1-phosphate and a uracil. The degradation of thymidine starts with thymidine being introduced into the cytosol through either a nupG or nupC symporter. Thymidine is then degrades through a phosphorylase resulting in the release of a thymine and a deoxyribose 1-phosphate.

Pathway: Pyrimidine Deoxyribonucleosides Degradation (SMP0646249)